Cell Envelope Biosynthesis in an organism or community that the file does not name
Subsystem of 31753 (SBRG/Pseudomonas_putida_GEMs), a genome-scale metabolic model of an organism or community that the file does not name. It holds 106 reactions and 46 genes.
The model file names no subsystems; reactions are grouped by the subsystem or pathway that their identifiers have in BiGG, VMH, KEGG or MetaCyc, so a group may be only a fragment of its pathway.

reaction | equation | compartment | EC | gene rule | PMID
3OAR40: 3 oxoacyl acyl carrier protein reductase n C40 | Acetoacetyl-ACP + H+ + Nicotinamide adenine dinucleotide phosphate - reduced <=> (3R)-3-Hydroxyacyl-[acyl-carrier protein] + Nicotinamide adenine dinucleotide phosphate | cytosol | 1.1.1.100 | PP_1914 | -
3HAD40: 3 hydroxyacyl acyl carrier protein dehydratase n C40 | (3R)-3-Hydroxyacyl-[acyl-carrier protein] => But-2-enoyl-[acyl-carrier protein] + H2O | cytosol | 4.2.1.58 | PP_1602 or PP_4174 | -
EAR40y: enoyl acyl carrier protein reductase NADPH n C40 | But-2-enoyl-[acyl-carrier protein] + H+ + Nicotinamide adenine dinucleotide phosphate - reduced => Butyryl-ACP (n-C4:0ACP) + Nicotinamide adenine dinucleotide phosphate | cytosol | 1.3.1.10 | - | -
3OAS60: 3 oxoacyl acyl carrier protein synthase n C60 | Butyryl-ACP (n-C4:0ACP) + H+ + Malonyl-[acyl-carrier protein] => 3-Oxohexanoyl-[acyl-carrier protein] + Acyl carrier protein + CO2 | cytosol | 2.3.1.41 | PP_1916 or PP_4175 | -
3OAR60: 3 oxoacyl acyl carrier protein reductase n C60 | 3-Oxohexanoyl-[acyl-carrier protein] + H+ + Nicotinamide adenine dinucleotide phosphate - reduced <=> (R)-3-Hydroxyhexanoyl-[acyl-carrier protein] + Nicotinamide adenine dinucleotide phosphate | cytosol | 1.1.1.100 | PP_1914 | -
3HAD60: 3 hydroxyacyl acyl carrier protein dehydratase n C60 | (R)-3-Hydroxyhexanoyl-[acyl-carrier protein] => H2O + Trans-Hex-2-enoyl-[acyl-carrier protein] | cytosol | 4.2.1.58 | PP_4174 or PP_1602 | -
EAR60y: enoyl acyl carrier protein reductase NADPH n C60 | H+ + Nicotinamide adenine dinucleotide phosphate - reduced + Trans-Hex-2-enoyl-[acyl-carrier protein] => Hexanoyl-ACP (n-C6:0ACP) + Nicotinamide adenine dinucleotide phosphate | cytosol | 1.3.1.10 | - | -
3OAS80: 3 oxoacyl acyl carrier protein synthase n C80 | H+ + Hexanoyl-ACP (n-C6:0ACP) + Malonyl-[acyl-carrier protein] => 3-Oxooctanoyl-[acyl-carrier protein] + Acyl carrier protein + CO2 | cytosol | 2.3.1.41 | PP_1916 or PP_4175 | -
3OAR80: 3 oxoacyl acyl carrier protein reductase n C80 | 3-Oxooctanoyl-[acyl-carrier protein] + H+ + Nicotinamide adenine dinucleotide phosphate - reduced <=> (R)-3-Hydroxyoctanoyl-[acyl-carrier protein] + Nicotinamide adenine dinucleotide phosphate | cytosol | 1.1.1.100 | PP_1914 | -
3HAD80: 3 hydroxyacyl acyl carrier protein dehydratase n C80 | (R)-3-Hydroxyoctanoyl-[acyl-carrier protein] => H2O + Trans-Oct-2-enoyl-[acyl-carrier protein] | cytosol | 4.2.1.58 | PP_1602 or PP_4174 | -
EAR80y: enoyl acyl carrier protein reductase NADPH n C80 | H+ + Nicotinamide adenine dinucleotide phosphate - reduced + Trans-Oct-2-enoyl-[acyl-carrier protein] => Nicotinamide adenine dinucleotide phosphate + Octanoyl-ACP (n-C8:0ACP) | cytosol | 1.3.1.10 | - | -
3OAS100: 3 oxoacyl acyl carrier protein synthase n C100 | H+ + Malonyl-[acyl-carrier protein] + Octanoyl-ACP (n-C8:0ACP) => 3-Oxodecanoyl-[acyl-carrier protein] + Acyl carrier protein + CO2 | cytosol | 2.3.1.41 | PP_1916 or PP_4175 | -
3OAR100: 3 oxoacyl acyl carrier protein reductase n C100 | 3-Oxodecanoyl-[acyl-carrier protein] + H+ + Nicotinamide adenine dinucleotide phosphate - reduced <=> (R)-3-Hydroxydecanoyl-[acyl-carrier protein] + Nicotinamide adenine dinucleotide phosphate | cytosol | 1.1.1.100 | PP_1914 | -
3HAD100: 3 hydroxyacyl acyl carrier protein dehydratase n C100 | (R)-3-Hydroxydecanoyl-[acyl-carrier protein] => H2O + Trans-Dec-2-enoyl-[acyl-carrier protein] | cytosol | 4.2.1.60 | PP_1602 or PP_4174 | -
EAR100y: enoyl acyl carrier protein reductase NADPH n C100 | H+ + Nicotinamide adenine dinucleotide phosphate - reduced + Trans-Dec-2-enoyl-[acyl-carrier protein] => Decanoyl-ACP (n-C10:0ACP) + Nicotinamide adenine dinucleotide phosphate | cytosol | 1.3.1.10 | - | -
3OAS120: 3 oxoacyl acyl carrier protein synthase n C120 | Decanoyl-ACP (n-C10:0ACP) + H+ + Malonyl-[acyl-carrier protein] => 3-Oxododecanoyl-[acyl-carrier protein] + Acyl carrier protein + CO2 | cytosol | 2.3.1.41 | PP_1916 or PP_4175 | -
3OAR120: 3 oxoacyl acyl carrier protein reductase n C120 | 3-Oxododecanoyl-[acyl-carrier protein] + H+ + Nicotinamide adenine dinucleotide phosphate - reduced <=> (R)-3-Hydroxydodecanoyl-[acyl-carrier protein] + Nicotinamide adenine dinucleotide phosphate | cytosol | 1.1.1.100 | PP_1914 | -
3HAD120: 3 hydroxyacyl acyl carrier protein dehydratase n C120 | (R)-3-Hydroxydodecanoyl-[acyl-carrier protein] => H2O + Trans-Dodec-2-enoyl-[acyl-carrier protein] | cytosol | 4.2.1.61 | PP_4174 or PP_1602 | -
EAR120y: enoyl acyl carrier protein reductase NADPH n C120 | H+ + Nicotinamide adenine dinucleotide phosphate - reduced + Trans-Dodec-2-enoyl-[acyl-carrier protein] => Dodecanoyl-ACP (n-C12:0ACP) + Nicotinamide adenine dinucleotide phosphate | cytosol | 1.3.1.10 | - | -
3OAS140: 3 oxoacyl acyl carrier protein synthase n C140 | Dodecanoyl-ACP (n-C12:0ACP) + H+ + Malonyl-[acyl-carrier protein] => 3-Oxotetradecanoyl-[acyl-carrier protein] + Acyl carrier protein + CO2 | cytosol | 2.3.1.41 | PP_1916 or PP_4175 | -
3OAR140: 3 oxoacyl acyl carrier protein reductase n C140 | 3-Oxotetradecanoyl-[acyl-carrier protein] + H+ + Nicotinamide adenine dinucleotide phosphate - reduced <=> (R)-3-Hydroxytetradecanoyl-[acyl-carrier protein] + Nicotinamide adenine dinucleotide phosphate | cytosol | 1.1.1.100 | PP_1914 | -
3HAD140: 3 hydroxyacyl acyl carrier protein dehydratase n C140 | (R)-3-Hydroxytetradecanoyl-[acyl-carrier protein] => H2O + Trans-Tetradec-2-enoyl-[acyl-carrier protein] | cytosol | 4.2.1.61 | PP_1602 or PP_4174 | -
EAR140y: enoyl acyl carrier protein reductase NADPH n C140 | H+ + Nicotinamide adenine dinucleotide phosphate - reduced + Trans-Tetradec-2-enoyl-[acyl-carrier protein] => Myristoyl-ACP (n-C14:0ACP) + Nicotinamide adenine dinucleotide phosphate | cytosol | 1.3.1.10 | - | -
3OAS160: 3 oxoacyl acyl carrier protein synthase n C160 | H+ + Malonyl-[acyl-carrier protein] + Myristoyl-ACP (n-C14:0ACP) => 3-Oxohexadecanoyl-[acyl-carrier protein] + Acyl carrier protein + CO2 | cytosol | 2.3.1.41 | PP_1916 or PP_4175 | -
3OAR160: 3 oxoacyl acyl carrier protein reductase n C160 | 3-Oxohexadecanoyl-[acyl-carrier protein] + H+ + Nicotinamide adenine dinucleotide phosphate - reduced <=> R-3-hydroxypalmitoyl-[acyl-carrier protein] + Nicotinamide adenine dinucleotide phosphate | cytosol | 1.1.1.100 | PP_1914 | -
3HAD160: 3 hydroxyacyl acyl carrier protein dehydratase n C160 | R-3-hydroxypalmitoyl-[acyl-carrier protein] => H2O + Trans-Hexadec-2-enoyl-[acyl-carrier protein] | cytosol | 4.2.1.61 | PP_1602 or PP_4174 | -
EAR160y: enoyl acyl carrier protein reductase NADPH n C160 | H+ + Nicotinamide adenine dinucleotide phosphate - reduced + Trans-Hexadec-2-enoyl-[acyl-carrier protein] => Nicotinamide adenine dinucleotide phosphate + Palmitoyl-ACP (n-C16:0ACP) | cytosol | 1.3.1.10 | - | -
3OAS180: 3 oxoacyl acyl carrier protein synthase n C180 | H+ + Malonyl-[acyl-carrier protein] + Palmitoyl-ACP (n-C16:0ACP) => 3-Oxooctadecanoyl-[acyl-carrier protein] + Acyl carrier protein + CO2 | cytosol | 2.3.1.41 | PP_4175 | -
3OAR180: 3 oxoacyl acyl carrier protein reductase n C180 | 3-Oxooctadecanoyl-[acyl-carrier protein] + H+ + Nicotinamide adenine dinucleotide phosphate - reduced <=> (R)-3-Hydroxyoctadecanoyl-[acyl-carrier protein] + Nicotinamide adenine dinucleotide phosphate | cytosol | 1.1.1.100 | PP_1914 | -
3HAD180: 3 hydroxyacyl acyl carrier protein dehydratase n C180 | (R)-3-Hydroxyoctadecanoyl-[acyl-carrier protein] => H2O + Trans-octadec-2-enoyl-[acyl-carrier protein] | cytosol | 4.2.1.61 | PP_1602 or PP_4174 | -
EAR180y: enoyl acyl carrier protein reductase NADPH n C180 | H+ + Nicotinamide adenine dinucleotide phosphate - reduced + Trans-octadec-2-enoyl-[acyl-carrier protein] => Nicotinamide adenine dinucleotide phosphate + Octadecanoyl-ACP (n-C18:0ACP) | cytosol | 1.3.1.10 | - | -
FA160ACPHi: fatty acyl ACP hydrolase | H2O + Palmitoyl-ACP (n-C16:0ACP) => Acyl carrier protein + H+ + Hexadecanoate (n-C16:0) | cytosol | 3.1.2.14 | PP_0922 | -
FA140ACPHi: fatty acyl ACP hydrolase | H2O + Myristoyl-ACP (n-C14:0ACP) => Acyl carrier protein + H+ + Tetradecanoate (n-C14:0) | cytosol | 3.1.2.14 | PP_0922 | -
FA120ACPHi: fatty acyl ACP hydrolase | Dodecanoyl-ACP (n-C12:0ACP) + H2O => Acyl carrier protein + Dodecanoate (n-C12:0) + H+ | cytosol | 3.1.2.14 | PP_0922 | -
FA100ACPHi: fatty acyl ACP hydrolase | Decanoyl-ACP (n-C10:0ACP) + H2O => Acyl carrier protein + Decanoate (n-C10:0) + H+ | cytosol | 3.1.2.14 | PP_0922 | -
T2DECAI: trans 2 decenoyl ACP isomerase | Trans-Dec-2-enoyl-[acyl-carrier protein] <=> Cis-dec-3-enoyl-[acyl-carrier protein] (n-C10:1) | cytosol | - | PP_4174 | -
3OAS121: 3 oxoacyl acyl carrier protein synthase n C121 | Cis-dec-3-enoyl-[acyl-carrier protein] (n-C10:1) + H+ + Malonyl-[acyl-carrier protein] => 3-oxo-cis-dodec-5-enoyl-[acyl-carrier protein] + Acyl carrier protein + CO2 | cytosol | 2.3.1.41 | PP_4175 | -
3OAR121: 3 oxoacyl acyl carrier protein reductase n C121 | 3-oxo-cis-dodec-5-enoyl-[acyl-carrier protein] + H+ + Nicotinamide adenine dinucleotide phosphate - reduced => (R)-3-hydroxy-cis-dodec-5-enoyl-[acyl-carrier protein] + Nicotinamide adenine dinucleotide phosphate | cytosol | 1.1.1.100 | PP_1914 | -
3HAD121: 3 hydroxyacyl acyl carrier protein dehydratase n C121 | (R)-3-hydroxy-cis-dodec-5-enoyl-[acyl-carrier protein] => H2O + Trans-3-cis-5-dodecenoyl-[acyl-carrier protein] | cytosol | 4.2.1.61 | PP_4174 or PP_1602 | -
EAR121y: enoyl acyl carrier protein reductase NADPH n C121 | H+ + Nicotinamide adenine dinucleotide phosphate - reduced + Trans-3-cis-5-dodecenoyl-[acyl-carrier protein] => Cis-dodec-5-enoyl-[acyl-carrier protein] (n-C12:1) + Nicotinamide adenine dinucleotide phosphate | cytosol | 1.3.1.10 | - | -
3OAS141: 3 oxoacyl acyl carrier protein synthase n C141 | Cis-dodec-5-enoyl-[acyl-carrier protein] (n-C12:1) + H+ + Malonyl-[acyl-carrier protein] => 3-oxo-cis-myristol-7-eoyl-[acyl-carrier protein] + Acyl carrier protein + CO2 | cytosol | 2.3.1.41 | PP_4175 | -
3OAR141: 3 oxoacyl acyl carrier protein reductase n C141 | 3-oxo-cis-myristol-7-eoyl-[acyl-carrier protein] + H+ + Nicotinamide adenine dinucleotide phosphate - reduced => (R)-3-hydroxy-cis-myristol-7-eoyl-[acyl-carrier protein] + Nicotinamide adenine dinucleotide phosphate | cytosol | 1.1.1.100 | PP_1914 | -
3HAD141: 3 hydroxyacyl acyl carrier protein dehydratase n C141 | (R)-3-hydroxy-cis-myristol-7-eoyl-[acyl-carrier protein] => H2O + Trans-3-cis-7-myristoleoyl-[acyl-carrier protein] | cytosol | 4.2.1.61 | PP_4174 or PP_1602 | -
EAR141y: enoyl acyl carrier protein reductase NADPH n C141 | H+ + Nicotinamide adenine dinucleotide phosphate - reduced + Trans-3-cis-7-myristoleoyl-[acyl-carrier protein] => Nicotinamide adenine dinucleotide phosphate + Cis-tetradec-7-enoyl-[acyl-carrier protein] (n-C14:1) | cytosol | 1.3.1.10 | - | -
3OAS161: 3 oxoacyl acyl carrier protein synthase n C161 | H+ + Malonyl-[acyl-carrier protein] + Cis-tetradec-7-enoyl-[acyl-carrier protein] (n-C14:1) => 3-oxo-cis-palm-9-eoyl-[acyl-carrier protein] + Acyl carrier protein + CO2 | cytosol | 2.3.1.41 | PP_4175 | -
3OAR161: 3 oxoacyl acyl carrier protein reductase n C161 | 3-oxo-cis-palm-9-eoyl-[acyl-carrier protein] + H+ + Nicotinamide adenine dinucleotide phosphate - reduced => (R)-3-hydroxy-cis-palm-9-eoyl-[acyl-carrier protein] + Nicotinamide adenine dinucleotide phosphate | cytosol | 1.1.1.100 | PP_1914 | -
3HAD161: 3 hydroxyacyl acyl carrier protein dehydratase n C161 | (R)-3-hydroxy-cis-palm-9-eoyl-[acyl-carrier protein] => H2O + Trans-3-cis-9-palmitoleoyl-[acyl-carrier protein] | cytosol | 4.2.1.61 | PP_4174 or PP_1602 | -
EAR161y: enoyl acyl carrier protein reductase NADPH n C161 | H+ + Nicotinamide adenine dinucleotide phosphate - reduced + Trans-3-cis-9-palmitoleoyl-[acyl-carrier protein] => Cis-hexadec-9-enoyl-[acyl-carrier protein] (n-C16:1) + Nicotinamide adenine dinucleotide phosphate | cytosol | 1.3.1.10 | - | -
3OAS181: 3 oxoacyl acyl carrier protein synthase n C181 | H+ + Cis-hexadec-9-enoyl-[acyl-carrier protein] (n-C16:1) + Malonyl-[acyl-carrier protein] => 3-oxo-cis-vacc-11-enoyl-[acyl-carrier protein] + Acyl carrier protein + CO2 | cytosol | 2.3.1.41 | PP_4175 or 31800_00515 or 31800_00518 | -
3OAR181: 3 oxoacyl acyl carrier protein reductase n C181 | 3-oxo-cis-vacc-11-enoyl-[acyl-carrier protein] + H+ + Nicotinamide adenine dinucleotide phosphate - reduced => (R)-3-hydroxy-cis-vacc-11-enoyl-[acyl-carrier protein] + Nicotinamide adenine dinucleotide phosphate | cytosol | 1.1.1.100 | PP_1914 | -
3HAD181: 3 hydroxyacyl acyl carrier protein dehydratase n C181 | (R)-3-hydroxy-cis-vacc-11-enoyl-[acyl-carrier protein] => H2O + Trans-3-cis-11-vacceoyl-[acyl-carrier protein] | cytosol | 4.2.1.61 | PP_1602 or PP_4174 | -
EAR181y: enoyl acyl carrier protein reductase NADPH n C181 | H+ + Nicotinamide adenine dinucleotide phosphate - reduced + Trans-3-cis-11-vacceoyl-[acyl-carrier protein] => Nicotinamide adenine dinucleotide phosphate + Cis-octadec-11-enoyl-[acyl-carrier protein] (n-C18:1) | cytosol | 1.3.1.10 | - | -
EAR181x: Enoyl-[acyl-carrier-protein] reductase (NADH) (n-C18:1) | H+ + Nicotinamide adenine dinucleotide - reduced + Trans-3-cis-11-vacceoyl-[acyl-carrier protein] => Nicotinamide adenine dinucleotide + Cis-octadec-11-enoyl-[acyl-carrier protein] (n-C18:1) | cytosol | 1.3.1.9 | 31800_02152 | -
FA161ACPHi: fatty acyl ACP hydrolase | H2O + Cis-hexadec-9-enoyl-[acyl-carrier protein] (n-C16:1) => Acyl carrier protein + H+ + Hexadecenoate (n-C16:1) | cytosol | 3.1.2.14 | PP_0922 | -
FA141ACPHi: fatty acyl ACP hydrolase | H2O + Cis-tetradec-7-enoyl-[acyl-carrier protein] (n-C14:1) => Acyl carrier protein + H+ + Tetradecenoate (n-C14:1) | cytosol | 3.1.2.14 | PP_0922 | -
EAR121x: Enoyl-[acyl-carrier-protein] reductase (NADH) (n-C12:1) | H+ + Nicotinamide adenine dinucleotide - reduced + Trans-3-cis-5-dodecenoyl-[acyl-carrier protein] => Cis-dodec-5-enoyl-[acyl-carrier protein] (n-C12:1) + Nicotinamide adenine dinucleotide | cytosol | 1.3.1.9 | PP_4635 | -
FA80ACPHi: fatty acyl ACP hydrolase | H2O + Octanoyl-ACP (n-C8:0ACP) => Acyl carrier protein + H+ + Octanoate (n-C8:0) | cytosol | 3.1.2.14 | PP_0922 | -
EAR80x: Enoyl-[acyl-carrier-protein] reductase (NADH) (n-C8:0) | H+ + Nicotinamide adenine dinucleotide - reduced + Trans-Oct-2-enoyl-[acyl-carrier protein] => Nicotinamide adenine dinucleotide + Octanoyl-ACP (n-C8:0ACP) | cytosol | 2.3.1.- | 31800_00669 | -
ALAALAr: D alanine D alanine ligase reversible | 2 D-Alanine + ATP <=> ADP + D-Alanyl-D-alanine + H+ + Phosphate | cytosol | 6.3.2.4 | 12633_04524 | -
UGMDDS: UDP N acetylmuramoyl L alanyl D glutamyl meso 2 6 diaminopimeloyl D alanyl D alanine synthetase | D-Alanyl-D-alanine + ATP + UDP-N-acetylmuramoyl-L-alanyl-D-gamma-glutamyl-meso-2,6-diaminopimelate => ADP + H+ + Phosphate + UDP-N-acetylmuramoyl-L-alanyl-D-glutamyl-meso-2,6-diaminopimeloyl-D-alanyl-D-alanine | cytosol | 6.3.2.15 | PP_1333 | -
PAPPT3: phospho N acetylmuramoyl pentapeptide transferase meso 2 6 diaminopimelate | Undecaprenyl phosphate + UDP-N-acetylmuramoyl-L-alanyl-D-glutamyl-meso-2,6-diaminopimeloyl-D-alanyl-D-alanine => Undecaprenyl-diphospho-N-acetylmuramoyl-L-alanyl-D-glutamyl-meso-2,6-diaminopimeloyl-D-alanyl-D-alanine + UMP | cytosol | 2.7.8.13 | PP_1334 | -
UAGPT3: UDP N acetylglucosamine N acetylmuramyl pentapeptide pyrophosphoryl undecaprenol N acetylglucosamine transferase | UDP-N-acetyl-D-glucosamine + Undecaprenyl-diphospho-N-acetylmuramoyl-L-alanyl-D-glutamyl-meso-2,6-diaminopimeloyl-D-alanyl-D-alanine => H+ + Undecaprenyl-diphospho-N-acetylmuramoyl-(N-acetylglucosamine)-L-ala-D-glu-meso-2,6-diaminopimeloyl-D-ala-D-ala + UDP | cytosol | 2.4.1.227 | PP_1337 | -
ETHAAL: Ethanolamine ammonia lyase | Ethanolamine => Acetaldehyde + Ammonium | cytosol | 4.3.1.7 | 12633_00624 | -
FACOAL100t2pp: fatty acid CoA ligase decanoate transport via vectoral Co A coupling | ATP [cytosol] + Coenzyme A [cytosol] + Decanoate (n-C10:0) [compartment p] + H+ [compartment p] => AMP [cytosol] + Decanoyl-CoA (n-C10:0CoA) [cytosol] + H+ [cytosol] + Diphosphate [cytosol] | several | 6.2.1.3 | PP_4549 or PP_4550 or PP_2213 | -
FACOAE100: fatty acid CoA thioesterase decanoate | Decanoyl-CoA (n-C10:0CoA) + H2O => Coenzyme A + Decanoate (n-C10:0) + H+ | cytosol | 3.1.2.2 | PP_4762 | -
FACOAL120t2pp: fatty acid CoA ligase dodecanoate transport via vectoral Co A coupling | ATP [cytosol] + Coenzyme A [cytosol] + Dodecanoate (n-C12:0) [compartment p] + H+ [compartment p] => AMP [cytosol] + Dodecanoyl-CoA (n-C12:0CoA) [cytosol] + H+ [cytosol] + Diphosphate [cytosol] | several | 6.2.1.3 | PP_4549 or PP_4550 or PP_2213 | -
FACOAE120: fatty acid CoA thioesterase dodecanoate | Dodecanoyl-CoA (n-C12:0CoA) + H2O => Coenzyme A + Dodecanoate (n-C12:0) + H+ | cytosol | 3.1.2.2 | PP_4762 | -
FACOAL140t2pp: fatty acid CoA ligase tetradecanoate transport via vectoral Co A coupling | ATP [cytosol] + Coenzyme A [cytosol] + H+ [compartment p] + Tetradecanoate (n-C14:0) [compartment p] => AMP [cytosol] + H+ [cytosol] + Diphosphate [cytosol] + Tetradecanoyl-CoA (n-C14:0CoA) [cytosol] | several | 6.2.1.3 | PP_4549 or PP_4550 or PP_2213 | -
FACOAE140: fatty acid CoA thioesterase tetradecanoate | H2O + Tetradecanoyl-CoA (n-C14:0CoA) => Coenzyme A + H+ + Tetradecanoate (n-C14:0) | cytosol | 3.1.2.2 | PP_4762 | -
FACOAL141t2pp: fatty acid CoA ligase tetradecenoate transport via vectoral Co A coupling | ATP [cytosol] + Coenzyme A [cytosol] + H+ [compartment p] + Tetradecenoate (n-C14:1) [compartment p] => AMP [cytosol] + H+ [cytosol] + Diphosphate [cytosol] + Tetradecenoyl-CoA (n-C14:1CoA) [cytosol] | several | 6.2.1.3 | PP_4549 or PP_4550 or PP_2213 | -
FACOAE141: fatty acid CoA thioesterase tetradecenoate | H2O + Tetradecenoyl-CoA (n-C14:1CoA) => Coenzyme A + H+ + Tetradecenoate (n-C14:1) | cytosol | - | PP_4762 | -
FACOAL160t2pp: fatty acid CoA ligase hexadecanoate transport via vectoral Co A coupling | ATP [cytosol] + Coenzyme A [cytosol] + H+ [compartment p] + Hexadecanoate (n-C16:0) [compartment p] => AMP [cytosol] + H+ [cytosol] + Palmitoyl-CoA (n-C16:0CoA) [cytosol] + Diphosphate [cytosol] | several | 6.2.1.3 | PP_4549 or PP_4550 or PP_2213 | -
FACOAE160: fatty acid CoA thioesterase hexadecanoate | H2O + Palmitoyl-CoA (n-C16:0CoA) => Coenzyme A + H+ + Hexadecanoate (n-C16:0) | cytosol | 3.1.2.2, 3.1.2.22 | PP_4762 | -
FACOAL161t2pp: fatty acid CoA ligase hexadecenoate transport via vectoral Co A coupling | ATP [cytosol] + Coenzyme A [cytosol] + H+ [compartment p] + Hexadecenoate (n-C16:1) [compartment p] => AMP [cytosol] + H+ [cytosol] + Hexadecenoyl-CoA (n-C16:1CoA) [cytosol] + Diphosphate [cytosol] | several | 6.2.1.3 | PP_4549 or PP_4550 or PP_2213 | -
FACOAE161: fatty acid CoA thioesterase hexadecenoate | H2O + Hexadecenoyl-CoA (n-C16:1CoA) => Coenzyme A + H+ + Hexadecenoate (n-C16:1) | cytosol | - | PP_4762 | -
FACOAL180t2pp: fatty acid CoA ligase octadecanoate transport via vectoral Co A coupling | ATP [cytosol] + Coenzyme A [cytosol] + H+ [compartment p] + Octadecanoate (n-C18:0) [compartment p] => AMP [cytosol] + H+ [cytosol] + Diphosphate [cytosol] + Stearoyl-CoA (n-C18:0CoA) [cytosol] | several | 6.2.1.3 | PP_4549 or PP_4550 or PP_2213 | -
FACOAE180: fatty acid CoA thioesterase octadecanoate | H2O + Stearoyl-CoA (n-C18:0CoA) => Coenzyme A + H+ + Octadecanoate (n-C18:0) | cytosol | 3.1.2.2 | PP_4762 | -
FACOAL181t2pp: fatty acid CoA ligase octadecenoate transport via vectoral Co A coupling | ATP [cytosol] + Coenzyme A [cytosol] + H+ [compartment p] + Octadecenoate (n-C18:1) [compartment p] => AMP [cytosol] + H+ [cytosol] + Octadecenoyl-CoA (n-C18:1CoA) [cytosol] + Diphosphate [cytosol] | several | 6.2.1.3 | PP_4549 or PP_4550 or PP_2213 | -
FACOAE181: fatty acid CoA thioesterase octadecenoate | H2O + Octadecenoyl-CoA (n-C18:1CoA) => Coenzyme A + H+ + Octadecenoate (n-C18:1) | cytosol | - | PP_4762 | -
FACOAL60t2pp: fatty acid CoA ligase hexanoate transport via vectoral Co A coupling | ATP [cytosol] + Coenzyme A [cytosol] + H+ [compartment p] + Hexanoate (n-C6:0) [compartment p] => AMP [cytosol] + H+ [cytosol] + Hexanoyl-CoA (n-C6:0CoA) [cytosol] + Diphosphate [cytosol] | several | 6.2.1.3 | PP_4549 or PP_4550 or PP_2213 | -
FACOAE60: fatty acid CoA thioesterase hexanoate | H2O + Hexanoyl-CoA (n-C6:0CoA) => Coenzyme A + H+ + Hexanoate (n-C6:0) | cytosol | - | PP_4762 | -
FACOAL80t2pp: fatty acid CoA ligase octanoate transport via vectoral Co A coupling | ATP [cytosol] + Coenzyme A [cytosol] + H+ [compartment p] + Octanoate (n-C8:0) [compartment p] => AMP [cytosol] + H+ [cytosol] + Octanoyl-CoA (n-C8:0CoA) [cytosol] + Diphosphate [cytosol] | several | 6.2.1.3 | PP_4549 or PP_4550 or PP_2213 | -
FACOAE80: fatty acid CoA thioesterase octanoate | H2O + Octanoyl-CoA (n-C8:0CoA) => Coenzyme A + H+ + Octanoate (n-C8:0) | cytosol | - | PP_4762 | -
G1PACT: glucosamine 1 phosphate N acetyltransferase | Acetyl-CoA + D-Glucosamine 1-phosphate => N-Acetyl-D-glucosamine 1-phosphate + Coenzyme A + H+ | cytosol | 2.3.1.157 | PP_5411 | -
UAGDP: UDP N acetylglucosamine diphosphorylase | N-Acetyl-D-glucosamine 1-phosphate + H+ + UTP => Diphosphate + UDP-N-acetyl-D-glucosamine | cytosol | 2.7.7.23 | PP_5411 | -
ACGAMT: UDP N acetylglucosamineundecaprenylphosphate N acetylglucosamine 1 phosphate transferase | UDP-N-acetyl-D-glucosamine + Undecaprenyl phosphate => UMP + Undecaprenyl diphospho N-acetyl-glucosamine | cytosol | - | PP_1804 | -
UAG2E: UDP N acetylglucosamine 2 epimerase | UDP-N-acetyl-D-glucosamine <=> UDP-N-acetyl-D-mannosamine | cytosol | 5.1.3.14 | 12633_01372 | -
UAGCVT: UDP N acetylglucosamine 1 carboxyvinyltransferase | Phosphoenolpyruvate + UDP-N-acetyl-D-glucosamine => Phosphate + UDP-N-acetyl-3-O-(1-carboxyvinyl)-D-glucosamine | cytosol | 2.5.1.7 | PP_0964 | -
UAPGR: UDP N acetylenolpyruvoylglucosamine reductase | H+ + Nicotinamide adenine dinucleotide phosphate - reduced + UDP-N-acetyl-3-O-(1-carboxyvinyl)-D-glucosamine => Nicotinamide adenine dinucleotide phosphate + UDP-N-acetylmuramate | cytosol | 1.1.1.158 | murB [PP_1904] or PP_3745 | -
UAMAS: UDP N acetylmuramoyl L alanine synthetase | L-Alanine + ATP + UDP-N-acetylmuramate => ADP + H+ + Phosphate + UDP-N-acetylmuramoyl-L-alanine | cytosol | 6.3.2.8 | PP_1338 or PP_0547 | -
UAMAGS: UDP N acetylmuramoyl L alanyl D glutamate synthetase | ATP + D-Glutamate + UDP-N-acetylmuramoyl-L-alanine => ADP + H+ + Phosphate + UDP-N-acetylmuramoyl-L-alanyl-D-glutamate | cytosol | 6.3.2.9 | PP_1335 | -
UAAGDS: UDP N acetylmuramoyl L alanyl D glutamyl meso 2 6 diaminopimelate synthetase | Meso-2,6-Diaminoheptanedioate + ATP + UDP-N-acetylmuramoyl-L-alanyl-D-glutamate => ADP + H+ + Phosphate + UDP-N-acetylmuramoyl-L-alanyl-D-gamma-glutamyl-meso-2,6-diaminopimelate | cytosol | 6.3.2.13 | PP_1332 | -
G1PTT: glucose 1 phosphate thymidylyltransferase | DTTP + D-Glucose 1-phosphate + H+ => DTDPglucose + Diphosphate | cytosol | 2.7.7.24 | 12633_01363 | -
TDPGDH: dTDPglucose 4 6 dehydratase | DTDPglucose => DTDP-4-dehydro-6-deoxy-D-glucose + H2O | cytosol | 4.2.1.46 | 31800_04901 or 12633_01361 | -
TDPDRE: dTDP 4 dehydrorhamnose 3 5 epimerase | DTDP-4-dehydro-6-deoxy-D-glucose => DTDP-4-dehydro-6-deoxy-L-mannose | cytosol | 5.1.3.13 | 12633_00288 | -
TDPDRR: dTDP 4 dehydrorhamnose reductase | DTDP-4-dehydro-6-deoxy-L-mannose + H+ + Nicotinamide adenine dinucleotide phosphate - reduced => DTDP-L-rhamnose + Nicotinamide adenine dinucleotide phosphate | cytosol | 1.1.1.133 | PP_0500 or 31800_04904 or 12633_01362 | -
GALUi: UTP glucose 1 phosphate uridylyltransferase irreversible | D-Glucose 1-phosphate + H+ + UTP => Diphosphate + UDPglucose | cytosol | 2.7.7.9 | PP_3821 | -
UDPGPT: Undecaprenyl-phosphate glucose phosphotransferase | Undecaprenyl phosphate + UDPglucose => Undecaprenol-diphosphate-glucose + UMP | cytosol | - | 12633_02840 | -
GF6PTA: glutamine fructose 6 phosphate transaminase | D-Fructose 6-phosphate + L-Glutamine => D-Glucosamine 6-phosphate + L-Glutamate | cytosol | 2.6.1.16 | PP_5409 or 12633_05484 | -
PGAMT: phosphoglucosamine mutase | D-Glucosamine 1-phosphate <=> D-Glucosamine 6-phosphate | cytosol | 5.4.2.10 | PP_4716 | -
GLUR: glutamate racemase | D-Glutamate <=> L-Glutamate | cytosol | 5.1.1.3 | PP_0736 | -
MAN1PT2: mannose 1 phosphate guanylyltransferase GDP | GDP + H+ + D-Mannose 1-phosphate => GDP-D-mannose + Phosphate | cytosol | 2.7.7.22 | PP_1277 | -
MI1PP: myo inositol 1 phosphatase | H2O + 1D-myo-Inositol 1-phosphate => Myo-Inositol + Phosphate | cytosol | 3.1.3.25 | PP_0838 | -
UDCPDP: undecaprenyl diphosphatase | H2O + Undecaprenyl diphosphate => H+ + Phosphate + Undecaprenyl phosphate | cytosol | 3.6.1.27 | PP_2862 | -
UDCPGT: undecaprenol phosphate galactosephosphotransferase | Undecaprenyl phosphate + UDPgalactose => Undecaprenyl diphosphate galactose + UMP | cytosol | - | PP_1804 | -
UDCPDPpp: undecaprenyl diphosphatase periplasm | H2O + Undecaprenyl diphosphate => H+ + Phosphate + Undecaprenyl phosphate | compartment p | 3.6.1.27 | PP_2862 | -